# Cardiolipin Biosynthesis CL(i-12:0/13:0/13:0/i-14:0) (SMP0669338)

Organism: Rattus norvegicus
Category: Metabolite Pathway / Metabolic
Propagated by homology from SMP0227861

## Summary
Cardiolipin (CL) is an important component of the inner mitochondrial membrane where it constitutes about 20% of the total lipid composition. It is essential for the optimal function of numerous enzymes that are involved in mitochondrial energy metabolism (Wikipedia). Cardiolipin biosynthesis occurs mainly in the mitochondria, but there also exists an alternative synthesis route for CDP-diacylglycerol that takes place in the endoplasmic reticulum. This second route may supplement this pathway. All membrane-localized enzymes are coloured dark green in the image. First, dihydroxyacetone phosphate (or glycerone phosphate) from glycolysis is used by the cytosolic enzyme glycerol-3-phosphate dehydrogenase [NAD(+)] to synthesize sn-glycerol 3-phosphate. Second, the mitochondrial outer membrane enzyme glycerol-3-phosphate acyltransferase esterifies an acyl-group to the sn-1 position of sn-glycerol 3-phosphate to form 1-acyl-sn-glycerol 3-phosphate (lysophosphatidic acid or LPA). Third, the enzyme 1-acyl-sn-glycerol-3-phosphate acyltransferase converts LPA into phosphatidic acid (PA or 1,2-diacyl-sn-glycerol 3-phosphate) by esterifying an acyl-group to the sn-2 position of the glycerol backbone. PA is then transferred to the inner mitochondrial membrane to continue cardiolipin synthesis. Fourth, magnesium-dependent phosphatidate cytidylyltransferase catalyzes the conversion of PA into CDP-diacylglycerol. Fifth, CDP-diacylglycerol--glycerol-3-phosphate 3-phosphatidyltransferase synthesizes phosphatidylglycerophosphate (PGP). Sixth, phosphatidylglycerophosphatase and protein-tyrosine phosphatase dephosphorylates PGP to form phosphatidylglycerol (PG). Last, cardiolipin synthase catalyzes the synthesis of cardiolipin by transferring a phosphatidyl group from a second CDP-diacylglycerol to PG. It requires a divalent metal cation cofactor.

## References
PMID 15057822, PMID 22673903, PMID 15489334, PMID 15632090